One subsystem of 1150773.3 (emmamglass/PATHGENN), a genome-scale metabolic model of Streptococcus pyogenes JRS4: 3 reactions and 3 genes.
The model file names no subsystems; reactions are grouped by the subsystem or pathway that their identifiers have in BiGG, VMH, KEGG or MetaCyc, so a group may be only a fragment of its pathway.
Identifiers like spy:SPy_1139 are KEGG genes, often of other species, which seem to stand in for this genome's matching genes.

1. 2-Hydroxy-5-Methyl-Cis,Cis-Muconate 2-Oxo-5-Methyl-Cis-Muconate Isomerase, EC 5.3.2.-
   2-Hydroxy-5-methyl-cis,cis-muconate <-> 2-Oxo-5-methyl-cis-muconate  (cytosol)
   Genes: spy:SPy_1139

2. 4-Methylcatechol:oxygen 2,3-oxidoreductase(decyclizing), EC 1.13.11.2
   4-Methylcatechol + O2 -> 2-Hydroxy-5-methyl-cis,cis-muconic semialdehyde + H+  (cytosol)
   Genes: too:C7K38_03785 or spa:M6_Spy1786

3. 3-Methylcatechol:oxygen 2,3-oxidoreductase(decyclizing), EC 1.13.11.2
   3-Methylcatechol + O2 -> 2-Hydroxy-6-oxo-hept-2,4-dienoate + H+  (cytosol)
   Genes: too:C7K38_03785 or spa:M6_Spy1786

Genes: spy:SPy_1139, too:C7K38_03785, spa:M6_Spy1786

Subsystem: Xylene degradation